Vitamins and Cofactor Biosynthesis in an organism or community that the file does not name
Subsystem of SRR9220221.asm1 (Gibbons-Lab/2021_microbiome_course_data), a genome-scale metabolic model of an organism or community that the file does not name. It holds 7 reactions and 6 genes.
The model file names no subsystems; reactions are grouped by the subsystem or pathway that their identifiers have in BiGG, VMH, KEGG or MetaCyc, so a group may be only a fragment of its pathway.

1. Adenosylcobinamide-phosphate synthase, EC 6.3.1.10
   Adenosyl-cobyric acid + D-1-Aminopropan-2-ol O-phosphate + ATP => Adenosyl cobinamide phosphate + ADP + H+ + Phosphate  (cytosol)
   Genes: k141_10_33 or k141_166_70

2. Hydroxymethylpyrimidine kinase (CTP)
   4-Amino-5-hydroxymethyl-2-methylpyrimidine + CTP => 4-Amino-2-methyl-5-phosphomethylpyrimidine + CDP + H+  (cytosol)
   Genes: k141_212_6

3. Hydroxymethylpyrimidine kinase (UTP)
   4-Amino-5-hydroxymethyl-2-methylpyrimidine + UTP => 4-Amino-2-methyl-5-phosphomethylpyrimidine + H+ + UDP  (cytosol)
   Genes: k141_212_6

4. Hydroxymethylpyrimidine kinase (GTP)
   4-Amino-5-hydroxymethyl-2-methylpyrimidine + GTP => 4-Amino-2-methyl-5-phosphomethylpyrimidine + GDP + H+  (cytosol)
   Genes: k141_212_6

5. 5,10-methylenetetrahydrofolate reductase (FADH2), EC 1.7.99.5
   FADH2 + H+ + 5,10-Methylenetetrahydrofolate => 5-Methyltetrahydrofolate + FAD  (cytosol)
   Genes: k141_64_10

6. Phosphopantothenate-cysteine ligase, EC 6.3.2.5
   D-4'-Phosphopantothenate + CTP + L-Cysteine => N-((R)-4-Phosphopantothenoyl)-L-cysteine + CDP + H+ + Phosphate  (cytosol)
   Genes: k141_158_27

7. Protoporphyrinogen oxidase (anaerobic, menaquinone)
   3 Menaquinone 8 + Protoporphyrinogen IX => 3 Menaquinol 8 + Protoporphyrin  (cytosol)
   Genes: k141_65_95